One subsystem of PlantCoreMetabolism v1.3.0 (cropsinsilico/ODE_FBA_Photosynthesis2021), a genome-scale metabolic model of an organism or community that the file does not name: 7 reactions and 12 genes.

reaction | equation | compartment | EC | gene rule | PMID
2-ISOPROPYLMALATESYN-RXN:NIL | H2O + ACETYL-COA + 2-KETO-ISOVALERATE => H+ + 3-CARBOXY-3-HYDROXY-ISOCAPROATE + CO-A | plastid | 2.3.3.13 | Glyma.03G005700 or Glyma.13G024700 or Glyma.10G295400 | -
3-ISOPROPYLMALISOM-RXN:NIL | 3-CARBOXY-3-HYDROXY-ISOCAPROATE => H2O + CPD-9451 | plastid | 4.2.1.33 | Glyma.20G199600 or Glyma.17G256100 or Glyma.12G176600 or Glyma.08G210500 or Glyma.07G032200 | -
RXN-8991:NIL | CPD-9451 + H2O => 2-D-THREO-HYDROXY-3-CARBOXY-ISOCAPROATE | plastid | 4.2.1.33 | Glyma.17G256100 or Glyma.20G199600 or Glyma.12G176600 or Glyma.07G032200 or Glyma.08G210500 | -
3-ISOPROPYLMALDEHYDROG-RXN:3-isopropylmalate dehydrogenase | NAD + 2-D-THREO-HYDROXY-3-CARBOXY-ISOCAPROATE => H+ + CPD-7100 + NADH | plastid | 1.1.1.85 | - | -
RXN-7800:NIL | H+ + CPD-7100 => 2K-4CH3-PENTANOATE + CARBON-DIOXIDE | plastid | - | - | -
BRANCHED-CHAINAMINOTRANSFERLEU-RXN:Branched-chain amino acid aminotransferase | 2-KETOGLUTARATE + L-Leucine <=> L-Glutamate + 2K-4CH3-PENTANOATE | plastid | 2.6.1.42 | Glyma.07G168700 or Glyma.08G063200 | -
BRANCHED-CHAINAMINOTRANSFERLEU-RXN:Branched-chain amino acid aminotransferase | 2-KETOGLUTARATE + L-Leucine <=> L-Glutamate + 2K-4CH3-PENTANOATE | mitochondrion | 2.6.1.42 | Glyma.04G049200 or Glyma.07G168700 or Glyma.06G050100 | -

Genes: Glyma.03G005700, Glyma.13G024700, Glyma.10G295400, Glyma.20G199600, Glyma.17G256100, Glyma.12G176600, Glyma.08G210500, Glyma.07G032200, Glyma.04G049200, Glyma.07G168700, Glyma.06G050100, Glyma.08G063200

Subsystem: leucinebiosynthesis